CoA synthesis in Homo sapiens
Subsystem of blankName (saracardoso/Metabolic_Models), a genome-scale metabolic model of Homo sapiens. It holds 3 reactions and 1 gene.

1. Pyrophasphatase (Dephospho Coenzyme A, Extracellular)
   H2O + dephospho-CoA => AMP + 2 H+ + phosphopantetheine  (extracellular) Closed in the default model.

2. Phosphatase, Extracellular
   H2O + phosphopantetheine => Pi + pantetheine  (extracellular) Closed in the default model.

3. Phosphopantothenate-Cysteine Ligase, EC 3.1.3.4
   ATP + cysteine + D-4-phosphopantothenate => (R)-4-phosphopantothenoyl-cysteine + AMP + H+ + PPi  (cytosol)
   Genes: PPCS